A KEGG organism pathway
Organism: Borreliella californiensis (Prokaryotes > Bacteria > Spirochaetota > Borreliella)
Derived from the reference map by orthology, which does not show that the pathway is active here.
Only part of this genome's gene assignments is listed here.

## Reaction sequence 1 (genes listed for only part of it)
1) Glycerone phosphate <=> D-Glyceraldehyde 3-phosphate. D-Glyceraldehyde 3-phosphate <=> Glycerone phosphate (R01015, EC 5.3.1.1). Catalysed by triosephosphate isomerase (TIM): tpiA (QIA17_00805).
2) D-Glyceraldehyde 3-phosphate <=> 3-Phospho-D-glyceroyl phosphate. D-Glyceraldehyde 3-phosphate + Orthophosphate + NAD+ <=> 3-Phospho-D-glyceroyl phosphate + NADH + H+ (R01061, EC 1.2.1.12). Catalysed by glyceraldehyde 3-phosphate dehydrogenase (phosphorylating): gap (QIA17_00815).
3) 3-Phospho-D-glyceroyl phosphate <=> 3-Phospho-D-glycerate. Reaction R01512.
4) 3-Phospho-D-glycerate <=> 2-Phospho-D-glycerate. 2-Phospho-D-glycerate <=> 3-Phospho-D-glycerate (R01518, EC 5.4.2.11). Catalysed by 2,3-bisphosphoglycerate-dependent phosphoglycerate mutase: gpmA (QIA17_03845).
5) 2-Phospho-D-glycerate <=> Phosphoenolpyruvate. 2-Phospho-D-glycerate <=> Phosphoenolpyruvate + H2O (R00658, EC 4.2.1.11). Catalysed by enolase 1/2/3: eno (QIA17_02190).
6) Phosphoenolpyruvate => Pyruvate. ATP + Pyruvate <=> ADP + Phosphoenolpyruvate (R00200, EC 2.7.1.40). Catalysed by pyruvate kinase: pyk (QIA17_02245).

## Reaction sequence 2 (genes listed for only part of it)
1) D-Ribulose 5-phosphate + Formaldehyde <=> D-arabino-Hex-3-ulose 6-phosphate. Reaction R05338.
2) D-arabino-Hex-3-ulose 6-phosphate <=> D-Fructose 6-phosphate. Reaction R05339.
3) D-Fructose 6-phosphate <=> D-Fructose 1,6-bisphosphate. ATP + D-Fructose 6-phosphate <=> ADP + D-Fructose 1,6-bisphosphate (R00756, EC 2.7.1.11). Catalysed by 6-phosphofructokinase 1: QIA17_04195.
4) D-Fructose 1,6-bisphosphate <=> D-Glyceraldehyde 3-phosphate. D-Fructose 1,6-bisphosphate <=> Glycerone phosphate + D-Glyceraldehyde 3-phosphate (R01068, EC 4.1.2.13). Catalysed by fructose-bisphosphate aldolase, class II: fbaA (QIA17_02740).

## Further reactions
- L-Methionine => S-Adenosyl-L-methionine. Orthophosphate + Diphosphate + S-Adenosyl-L-methionine <=> ATP + L-Methionine + H2O (R00177, EC 2.5.1.6). Catalysed by S-adenosylmethionine synthetase: metK (QIA17_02375).
- S-Adenosyl-L-homocysteine => S-Ribosyl-L-homocysteine. S-Adenosyl-L-homocysteine + H2O <=> S-Ribosyl-L-homocysteine + Adenine (R00194, EC 3.2.2.9). Catalysed by adenosylhomocysteine nucleosidase: QIA17_02370, QIA17_03460.
- D-Ribulose 5-phosphate <=> D-Ribose 5-phosphate. D-Ribose 5-phosphate <=> D-Ribulose 5-phosphate (R01056, EC 5.3.1.6). Catalysed by ribose 5-phosphate isomerase A: rpiA (QIA17_03840).
- D-Ribose 5-phosphate => 5-Phospho-alpha-D-ribose 1-diphosphate. ATP + D-Ribose 5-phosphate <=> AMP + 5-Phospho-alpha-D-ribose 1-diphosphate (R01049, EC 2.7.6.1). Catalysed by ribose-phosphate pyrophosphokinase: prs (QIA17_03235).
- Glycine <=> L-Serine. 5,10-Methylenetetrahydrofolate + Glycine + H2O <=> Tetrahydrofolate + L-Serine (R00945, EC 2.1.2.1). Catalysed by glycine hydroxymethyltransferase: glyA (QIA17_03525).

Name of this pathway: Biosynthesis of amino acids - Borreliella californiensis
KEGG pathway bcaf01230
Class: Pathway map

This map presents a modular architecture of the biosynthesis pathways of twenty amino acids, which may be viewed as consisting of the core part and its extensions. The core part is the KEGG module for conversion of three-carbon compounds from glyceraldehyde-3P to pyruvate, together with the pathways around serine and glycine. This KEGG module is the most conserved one in the KEGG MODULE database and is found in almost all the completely sequenced genomes. The extensions are the pathways containing the reaction modules RM001, RM033, RM032, and RM002 for biosynthesis of branched-chain amino acids (left) and basic amino acids (bottom), and the pathways for biosynthesis of histidine and aromatic amino acids (top right). It is interesting to note that the so-called essential amino acids that cannot be synthesized in human and other organisms generally appear in these extensions. Furthermore, the bottom extension of basic amino acids appears to be most divergent containing multiple pathways for lysine biosynthesis and multiple gene sets for arginine biosynthesis.

## Modules complete in this genome
- Glycolysis, core module involving three-carbon compounds (M00002)
- PRPP biosynthesis, ribose-5P => PRPP (M00005)
